Pyrimidine metabolism in Lactobacillus sp. UMNPBX7
Subsystem of Lactobacillus sp. UMNPBX7 (Tjmoutinho/Lactobacillus), a genome-scale metabolic model of Lactobacillus sp. UMNPBX7. It holds 48 reactions and 38 genes.
The model file names no subsystems; reactions are grouped by the subsystem or pathway that their identifiers have in BiGG, VMH, KEGG or MetaCyc, so a group may be only a fragment of its pathway.

- ATP + CMP + H+ <=> ADP + CDP in the cytosol. ATP:CMP phosphotransferase (EC 2.7.4.14, 2.7.4.25), encoded by 2042040_._3_._peg_._1333.
- CDP + trdrd => H2O + dCDP + trdox in the cytosol. 2'-Deoxycytidine diphosphate:oxidized-thioredoxin 2'-oxidoreductase (EC 1.17.4.1), encoded by 2042040_._3_._peg_._1611 and 2042040_._3_._peg_._1908 and 2042040_._3_._peg_._1909.
- ATP + dCDP <=> ADP + dCTP in the cytosol. ATP:dCDP phosphotransferase (EC 2.7.4.6), encoded by 2042040_._3_._peg_._1386.
- ATP + H+ + dCMP <=> ADP + dCDP in the cytosol. ATP:dCMP phosphotransferase (EC 2.7.4.14, 2.7.4.25), encoded by 2042040_._3_._peg_._1333.
- NADPH + H+ + trdox <=> NADP + trdrd in the cytosol. NADPH:oxidized-thioredoxin oxidoreductase (EC 1.6.4.5, 1.8.1.9), encoded by 2042040_._3_._peg_._1559 or 2042040_._3_._peg_._427.
- CTP + trdrd => H2O + dCTP + trdox in the cytosol. 2'-Deoxyuridine 5'-triphosphate:oxydized-thioredoxin 2'-oxidoreductase (EC 1.17.4.2), encoded by 2042040_._3_._peg_._568.
- UTP + trdrd => H2O + dUTP + trdox in the cytosol. 2'-Deoxyuridine 5'-triphosphate:oxydized-thioredoxin 2'-oxidoreductase (EC 1.17.4.2), encoded by 2042040_._3_._peg_._568.
- ATP + dUDP <=> ADP + dUTP in the cytosol. ATP:dUDP phosphotransferase (EC 2.7.4.6), encoded by 2042040_._3_._peg_._1386.
- H2O + dUTP => PPi + 2 H+ + dUMP in the cytosol. dUTP nucleotidohydrolase (EC 3.6.1.19, 3.6.1.23), encoded by 2042040_._3_._peg_._1923 or 2042040_._3_._peg_._1022.
- ATP + Deoxyuridine <=> ADP + H+ + dUMP in the cytosol. ATP:deoxyuridine 5'-phosphotransferase (EC 2.7.1.21), encoded by 2042040_._3_._peg_._1985.
- ATP + H+ + dUMP <=> ADP + dUDP in the cytosol. ATP:dUMP phosphotransferase (EC 2.7.4.4, 2.7.4.9), encoded by 2042040_._3_._peg_._1470 or 2042040_._3_._peg_._489.
- H2O + dUMP => Phosphate + Deoxyuridine in the cytosol. 2'-Deoxyuridine 5'-monophosphate phosphohydrolase (EC 3.1.3.5), encoded by 2042040_._3_._peg_._413.
- Phosphate + Deoxyuridine <=> Uracil + deoxyribose-1-phosphate in the cytosol. deoxyuridine:orthophosphate 2-deoxy-D-ribosyltransferase (EC 2.4.2.1, 2.4.2.23, 2.4.2.3), encoded by 2042040_._3_._peg_._1530 or 2042040_._3_._peg_._1531.
- Uracil + ribose-5-phosphate => H2O + Pseudouridine 5'-phosphate in the cytosol. uracil hydro-lyase (adding D-ribose 5-phosphate;pseudouridine-5'-phosphate-forming) (EC 3.2.-.-, 4.2.1.70), encoded by 2042040_._3_._peg_._1338 and 2042040_._3_._peg_._225.
- Uracil + PRPP => PPi + H+ + UMP in the cytosol. UMP:diphosphate phospho-alpha-D-ribosyltransferase (EC 2.4.2.9), encoded by 2042040_._3_._peg_._1990 and 2042040_._3_._peg_._869.
- H2O + UMP => Phosphate + Uridine in the cytosol. Uridine 5'-monophosphate phosphohydrolase (EC 3.1.3.5), encoded by 2042040_._3_._peg_._413.
- Phosphate + Uridine <=> Uracil + Ribose 1-phosphate in the cytosol. Uridine:phosphate alpha-D-ribosyltransferase (EC 2.4.2.2, 2.4.2.3), encoded by 2042040_._3_._peg_._1531.
- Phosphate + Cytidine <=> Cytosine + Ribose 1-phosphate in the cytosol. Cytidine:orthophosphate alpha-D-ribosyltransferase (EC 2.4.2.2), encoded by 2042040_._3_._peg_._1531.
- H2O + H+ + Cytosine => NH3 + Uracil in the cytosol. Cytosine aminohydrolase (EC 3.5.4.1), encoded by 2042040_._3_._peg_._852.
- GTP + Uridine <=> GDP + H+ + UMP in the cytosol. GTP:uridine 5'-phosphotransferase (EC 2.7.1.48), encoded by 2042040_._3_._peg_._469.
- ATP + H+ + UMP <=> ADP + UDP in the cytosol. ATP:UMP phosphotransferase (EC 2.7.4.14, 2.7.4.22, 2.7.4.4), encoded by 2042040_._3_._peg_._1117 or (2042040_._3_._peg_._1470 or 2042040_._3_._peg_._489).
- ATP + Uridine <=> ADP + H+ + UMP in the cytosol. ATP:uridine 5'-phosphotransferase (EC 2.7.1.48), encoded by 2042040_._3_._peg_._469.
- ITP + Uridine <=> H+ + IDP + UMP in the cytosol. ITP:uridine 5'-phosphotransferase (EC 2.7.1.48), encoded by 2042040_._3_._peg_._469.
- ITP + Cytidine <=> CMP + H+ + IDP in the cytosol. ITP:cytidine 5'-phosphotransferase (EC 2.7.1.48), encoded by 2042040_._3_._peg_._1333.
- 5-10-Methylenetetrahydrofolate + dUMP => dTMP + Dihydrofolate in the cytosol. 5,10-Methylenetetrahydrofolate:dUMP C-methyltransferase (EC 2.1.1.45), encoded by 2042040_._3_._peg_._1326.
- H2O + dTMP => Phosphate + Thymidine in the cytosol. Thymidylate 5'-phosphohydrolase (EC 3.1.3.35, 3.1.3.5), encoded by 2042040_._3_._peg_._413.
- ATP + Thymidine <=> ADP + H+ + dTMP in the cytosol. ATP:thymidine 5'-phosphotransferase (EC 2.7.1.21), encoded by 2042040_._3_._peg_._1985.
- ATP + H+ + dTMP <=> ADP + dTDP in the cytosol. ATP:dTMP phosphotransferase (EC 2.7.4.12, 2.7.4.13, 2.7.4.9), encoded by 2042040_._3_._peg_._2060.
- ATP + dTDP <=> ADP + TTP in the cytosol. ATP:dTDP phosphotransferase (EC 2.7.4.6), encoded by 2042040_._3_._peg_._1386.
- UDP + trdrd => H2O + dUDP + trdox in the cytosol. 2'-Deoxyuridine 5'-diphosphate:oxidized-thioredoxin 2'-oxidoreductase (EC 1.17.4.1), encoded by 2042040_._3_._peg_._1611 and 2042040_._3_._peg_._1908 and 2042040_._3_._peg_._1909.
- ATP + CDP <=> ADP + CTP in the cytosol. ATP:CDP phosphotransferase (EC 2.7.4.6), encoded by 2042040_._3_._peg_._1386.
- ATP + NH3 + UTP <=> ADP + Phosphate + CTP + 2 H+ in the cytosol. UTP:ammonia ligase(ADP-forming) (EC 6.3.4.2), encoded by 2042040_._3_._peg_._824 or 2042040_._3_._peg_._1631.
- H2O + dCMP => Phosphate + Deoxycytidine in the cytosol. 2'-Deoxycytidine 5'-monophosphate phosphohydrolase (EC 3.1.3.-, 3.1.3.5), encoded by 2042040_._3_._peg_._413.
- H2O + H+ + Deoxycytidine => NH3 + Deoxyuridine in the cytosol. Deoxycytidine aminohydrolase (EC 3.5.4.14, 3.5.4.5), encoded by 2042040_._3_._peg_._1478.
- H2O + H+ + dCMP => NH3 + dUMP in the cytosol. dCMP aminohydrolase (EC 3.5.4.12), encoded by 2042040_._3_._peg_._445.
- PRPP + Orotate => PPi + H+ + Orotidylic acid in the cytosol. Orotidine-5'-phosphate:diphosphate phospho-alpha-D-ribosyl-transferase (EC 2.4.2.10), encoded by 2042040_._3_._peg_._1518 or 2042040_._3_._peg_._549.
- H+ + Orotidylic acid => CO2 + UMP in the cytosol. orotidine-5'-phosphate carboxy-lyase (UMP-forming) (EC 4.1.1.23), encoded by 2042040_._3_._peg_._1519.
- H2O + S-Dihydroorotate <=> H+ + N-Carbamoyl-L-aspartate in the cytosol. (S)-Dihydroorotate amidohydrolase (EC 3.5.2.3), encoded by 2042040_._3_._peg_._1521.
- H2O + CMP => Phosphate + Cytidine in the cytosol. Cytidine-5'-monophosphate phosphohydrolase (EC 3.1.3.5, 3.1.3.91), encoded by 2042040_._3_._peg_._413.
- GTP + Cytidine <=> GDP + CMP + H+ in the cytosol. GTP:cytidine 5'-phosphotransferase (EC 2.7.1.-, 2.7.1.48), encoded by 2042040_._3_._peg_._469.
- ATP + Cytidine <=> ADP + CMP + H+ in the cytosol. ATP:cytidine 5'-phosphotransferase (EC 2.7.1.-, 2.7.1.213, 2.7.1.48), encoded by 2042040_._3_._peg_._469.
- UTP + Cytidine <=> UDP + CMP + H+ in the cytosol. UTP:cytidine 5'-phosphotransferase (EC 2.7.1.48), encoded by 2042040_._3_._peg_._469.
- H2O + H+ + Cytidine => NH3 + Uridine in the cytosol. Cytidine aminohydrolase (EC 3.5.4.5), encoded by 2042040_._3_._peg_._1478.
- H2O + H+ + 5-Methylcytosine => NH3 + Thymine in the cytosol. 5-Methylcytosine aminohydrolase (EC 3.5.4.1), encoded by 2042040_._3_._peg_._852.
- H2O + 2 ATP + L-Glutamine + H2CO3 => 2 ADP + Phosphate + L-Glutamate + 2 H+ + Carbamoylphosphate in the cytosol. hydrogen-carbonate:L-glutamine amido-ligase (ADP-forming, carbamate-phosphorylating) (EC 6.3.5.5), encoded by (2042040_._3_._peg_._1598 or 2042040_._3_._peg_._224) and (2042040_._3_._peg_._1599 or 2042040_._3_._peg_._223).
- L-Aspartate + Carbamoylphosphate => Phosphate + H+ + N-Carbamoyl-L-aspartate in the cytosol. Carbamoyl-phosphate:L-aspartate carbamoyltransferase (EC 2.1.3.2), encoded by 2042040_._3_._peg_._1522.
- ATP + UDP <=> ADP + UTP in the cytosol. ATP:UDP phosphotransferase (EC 2.7.4.6), encoded by 2042040_._3_._peg_._1386.
- H2O + ATP + L-Glutamine + UTP => ADP + Phosphate + L-Glutamate + CTP + 2 H+ in the cytosol. UTP:L-glutamine amido-ligase (ADP-forming) (EC 6.3.4.2), encoded by 2042040_._3_._peg_._824 or 2042040_._3_._peg_._1631.